One subsystem of Gut microbiome atlas model msp_0686, a genome-scale metabolic model of [Ruminococcus] sp. CAG:382 (metagenomic species pangenome msp_0686): 18 reactions.
The model file names no subsystems; reactions are grouped by the subsystem or pathway that their identifiers have in BiGG, VMH, KEGG or MetaCyc, so a group may be only a fragment of its pathway.

- ATP + H+ + L-Tyrosine + tRNA(Tyr) → PPi + AMP + L-Tyrosyl-tRNA(Tyr) in the cytosol. L-Tyrosine:tRNA(Tyr) ligase (AMP-forming) (EC 6.1.1.1), no gene assigned.
- ATP + L-Alanine + H+ + tRNA(Ala) → PPi + AMP + L-Alanyl-tRNA in the cytosol. L-Alanine:tRNA(Ala) ligase (AMP-forming) (EC 6.1.1.7), no gene assigned.
- ATP + L-Arginine + H+ + tRNA(Arg) → PPi + AMP + L-Arginyl-tRNA in the cytosol. L-Arginine:tRNA(Arg) ligase (AMP-forming) (EC 6.1.1.19), no gene assigned.
- ATP + H+ + L-Asparagine + tRNA(Asn) → PPi + AMP + Asn-tRNA(Asn) in the cytosol. L-Asparagine:tRNA(Asn) ligase (AMP-forming) (EC 6.1.1.22), no gene assigned.
- ATP + H+ + L-Cysteine + tRNA(Cys) → PPi + AMP + L-Cysteinyl-tRNA(Cys) in the cytosol. L-Cysteine:tRNA(Cys) ligase (AMP-forming) (EC 6.1.1.16), no gene assigned.
- ATP + L-Glutamine + H+ + tRNA(Gln) → PPi + AMP + Gln-tRNA(Gln) in the cytosol. L-Glutamine:tRNA(Gln) ligase (AMP-forming) (EC 6.1.1.18), no gene assigned.
- ATP + Glycine + H+ + tRNA(Gly) → PPi + AMP + Glycyl-tRNA(Gly) in the cytosol. Glycine:tRNA(Gly) ligase (AMP-forming) (EC 6.1.1.14), no gene assigned.
- ATP + H+ + L-Histidine + tRNA(His) → PPi + AMP + L-Histidyl-tRNA(His) in the cytosol. L-Histidine:tRNA(His) ligase (AMP-forming) (EC 6.1.1.21), no gene assigned.
- ATP + H+ + L-Isoleucine + tRNA(Ile) → PPi + AMP + L-Isoleucyl-tRNA(Ile) in the cytosol. L-Isoleucine:tRNA(Ile) ligase (AMP-forming) (EC 6.1.1.5), no gene assigned.
- ATP + H+ + L-Leucine + tRNA(Leu) → PPi + AMP + L-Leucyl-tRNA in the cytosol. L-Leucine:tRNA(Leu) ligase (AMP-forming) (EC 6.1.1.4), no gene assigned.
- ATP + L-Methionine + H+ + tRNA(Met) → PPi + AMP + L-Methionyl-tRNA in the cytosol. L-Methionine:tRNAMet ligase (AMP-forming) (EC 6.1.1.10), no gene assigned.
- ATP + L-Phenylalanine + H+ + tRNA(Phe) → PPi + AMP + L-Phenylalanyl-tRNA(Phe) in the cytosol. L-Phenylalanine:tRNA(Ala) ligase (AMP-forming) (EC 6.1.1.20), no gene assigned.
- ATP + H+ + L-Proline + tRNA(Pro) → PPi + AMP + L-Prolyl-tRNA(Pro) in the cytosol. L-Proline:tRNA(Pro) ligase (AMP-forming) (EC 6.1.1.15), no gene assigned.
- ATP + L-Serine + tRNA(Ser) → PPi + AMP + L-Seryl-tRNA(Ser) in the cytosol. L-Serine:tRNA(Ser) ligase (AMP-forming) (EC 6.1.1.11), no gene assigned.
- ATP + L-Threonine + tRNA(Thr) → PPi + AMP + L-Threonyl-tRNA(Thr) in the cytosol. L-Threonine:tRNA(Thr) ligase (AMP-forming) (EC 6.1.1.3), no gene assigned.
- ATP + L-Tryptophan + H+ + tRNA(Trp) → PPi + AMP + L-Tryptophanyl-tRNA(Trp) in the cytosol. L-Tryptophan -tRNA(Trp) ligase (AMP-forming) (EC 6.1.1.2), no gene assigned.
- ATP + H+ + L-Valine + tRNA(Val) → PPi + AMP + L-Valyl-tRNA(Val) in the cytosol. L-Valine:tRNAVal ligase (AMP-forming) (EC 6.1.1.9), no gene assigned.
- ATP + L-Aspartate + H+ + tRNA(Asp) → PPi + AMP + L-Aspartyl-tRNA(Asp) in the cytosol. L-Aspartate:tRNA(Asp) ligase (AMP-forming) (EC 6.1.1.12, 6.1.1.23), no gene assigned.

Subsystem: Aminoacyl-tRNA biosynthesis